enterocyte_VMH_v2 (Anna-cell/mimeco): Glutamate metabolism
Organism: Homo sapiens
5 reactions and 6 genes.
The model file names no subsystems; reactions are grouped by the subsystem or pathway that their identifiers have in BiGG, VMH, KEGG or MetaCyc, so a group may be only a fragment of its pathway.

1. 4-aminobutyrate transaminase, reversible (mitochondrial), EC 2.6.1.19
   4-Aminobutanoate + 2-Oxoglutarate <-> L-glutamate(1-) + Succinic semialdehyde  (mitochondrion)
   Genes: ABAT or ABAT

2. Succinate-semialdehyde:NAD+ oxidoreductase, mitochondria, EC 1.2.1.16, 1.2.1.24
   Succinic semialdehyde + Nicotinamide adenine dinucleotide + H2O -> Nicotinamide adenine dinucleotide - reduced + 2 proton + Succinate  (mitochondrion)

3. carbamoyl-phosphate synthase (ammonia) (mitochondria, EC 6.3.4.16, 6.3.5.5
   2 ATP(4-) + Bicarbonate + Ammonium -> 2 proton + 2 ADP + hydrogenphosphate + Carbamoyl phosphate  (mitochondrion)
   Genes: CPS1 or CPS1

4. glutamine synthetase, EC 6.3.1.2
   L-glutamate(1-) + ATP(4-) + Ammonium -> proton + ADP + hydrogenphosphate + L-glutamine  (cytosol)
   Genes: GLUL or LGSN

5. glutaminase (mitochondrial), EC 1.4.1.13, 1.4.7.1, 3.5.1.2
   H2O + L-glutamine -> L-glutamate(1-) + Ammonium  (mitochondrion)
   Genes: GLS or GLS2 or GLS2

Genes: ABAT, CPS1, GLUL, LGSN, GLS, GLS2